AGORA2 Helicobacter pylori GAM119Bi: Nucleotide salvage pathway
Organism: Helicobacter pylori GAM119Bi
3 reactions and 3 genes.
Reactions are grouped by the subsystem they have in other AGORA2 strains.

1. Adenine Phosphoribosyltransferase, EC 2.4.2.7, 2.4.2.8
   Adenine + 5-Phospho-alpha-D-ribose 1-diphosphate => AMP + Diphosphate  (cytoplasm)
   Genes: WP_001937164.1 or HMPREF1400_RS07260

2. Guanine Phosphoribosyltransferase, EC 2.4.2.22, 2.4.2.7, 2.4.2.8
   Guanine + 5-Phospho-alpha-D-ribose 1-diphosphate => GMP + Diphosphate  (cytoplasm)
   Genes: HMPREF1400_RS02745

3. Hypoxanthine Phosphoribosyltransferase (Hypoxanthine), EC 2.4.2.8
   Hypoxanthine + 5-Phospho-alpha-D-ribose 1-diphosphate => IMP + Diphosphate  (cytoplasm)

Genes: WP_001937164.1, HMPREF1400_RS07260, HMPREF1400_RS02745